Lactobacillus rhamnosus strain Lr032 (Tjmoutinho/Lactobacillus): Reactions with no subsystem (part 2 of 3)
Organism: Lacticaseibacillus rhamnosus
286 reactions and 282 genes.

95. anteisoheptadecanoyl-lipoteichoic acid synthesis (n=24), unlinked, D-alanine substituted (rxn10320_c)
   24 ATP + 24 D-Alanine + Anteisoheptadecanoyllipoteichoic acid (n=24), linked, unsubstituted -> 24 PPi + 24 AMP + 48 H+ + Anteisoheptadecanoyllipoteichoic acid (n=24), linked, D-alanine substituted  (cytosol)
   Genes: 47715__SBML_DOTaSBML_DOT__peg_._1384

96. anteisoheptadecanoyl-lipoteichoic acid synthesis (n=24), linked, N-acetylglucosamine substituted (rxn10311_c), EC 2.7.8.-
   24 UDP-N-acetylglucosamine + Anteisoheptadecanoyllipoteichoic acid (n=24), linked, unsubstituted -> 24 UDP + Anteisoheptadecanoyllipoteichoic acid (n=24), linked, N-acetyl-D-glucosamine  (cytosol)

97. 12-methyl-tetra-decanoyl-ACP:[acyl-carrier-protein] transferase (rxn05451_c), EC 2.3.1.0
   CoA + 2 H+ + 12-methyl-tetra-decanoyl-ACP <-> fa4coa + ACP  (cytosol)
   Genes: 47715__SBML_DOTaSBML_DOT__peg_._3458

98. 12-methyl-tridecanoyl-ACP:[acyl-carrier-protein] transferase (rxn05455_c), EC 2.3.1.0
   CoA + 2 H+ + 12-methyl-tridecanoyl-ACP <-> fa1coa + ACP  (cytosol)
   Genes: 47715__SBML_DOTaSBML_DOT__peg_._3458

99. 15-methyl-hexa-decanoyl-ACP:[acyl-carrier-protein] transferase (rxn05454_c), EC 2.3.1.0
   CoA + 2 H+ + 15-methyl-hexa-decanoyl-ACP <-> fa11coa + ACP  (cytosol)
   Genes: 47715__SBML_DOTaSBML_DOT__peg_._3458

100. 3-methylbutanoyl-CoA:[acyl-carrier-protein] transferase (rxn05383_c), EC 2.3.1.0
   Isovaleryl-CoA + ACP <-> CoA + H+ + isovaleryl-ACP  (cytosol)
   Genes: 47715__SBML_DOTaSBML_DOT__peg_._3458

101. 3-methylbutanoyl-ACP:malonyl-[acyl-carrier-protein] C-acyltransferase (decarboxylating) (rxn05384_c), EC 2.3.1.0
   Malonyl-acyl-carrierprotein- + isovaleryl-ACP -> CO2 + ACP + 5-methyl-3-oxo-hexanoyl-ACP  (cytosol)
   Genes: 47715__SBML_DOTaSBML_DOT__peg_._3139 and 47715__SBML_DOTaSBML_DOT__peg_._3455

102. 5-methyl-3-oxo-hexanoyl-ACP:NADP+ oxidoreductase (rxn05385_c), EC 1.1.1.0
   NADPH + H+ + 5-methyl-3-oxo-hexanoyl-ACP -> NADP + 5-methyl-3-hydroxy-hexanoyl-ACP  (cytosol)

103. 5-methyl-3-hydroxy-hexanoyl-ACP hydro-lyase (rxn05386_c), EC 4.2.1.0
   5-methyl-3-hydroxy-hexanoyl-ACP -> H2O + 5-methyl-trans-hex-2-enoyl-ACP  (cytosol)

104. 5-methyl-trans-hex-2-enoyl-ACP:NAD+ oxidoreductase (A-specific) (rxn05439_c), EC 1.3.1.0
   NADH + H+ + 5-methyl-trans-hex-2-enoyl-ACP -> NAD + 5-methyl-hexanoyl-ACP  (cytosol)

105. 5-methyl-hexanoyl-ACP:malonyl-[acyl-carrier-protein] C-acyltransferase (decarboxylating) (rxn05388_c), EC 2.3.1.0
   Malonyl-acyl-carrierprotein- + 5-methyl-hexanoyl-ACP -> CO2 + ACP + 7-methyl-3-oxo-octanoyl-ACP  (cytosol)
   Genes: 47715__SBML_DOTaSBML_DOT__peg_._3139 and 47715__SBML_DOTaSBML_DOT__peg_._3455

106. 7-methyl-3-oxo-octanoyl-ACP:NADP+ oxidoreductase (rxn05389_c), EC 1.1.1.0
   NADPH + H+ + 7-methyl-3-oxo-octanoyl-ACP -> NADP + 7-methyl-3-hydroxy-octanoyl-ACP  (cytosol)

107. 7-methyl-3-hydroxy-octanoyl-ACP hydro-lyase (rxn05390_c), EC 4.2.1.0
   7-methyl-3-hydroxy-octanoyl-ACP -> H2O + 7-methyl-trans-oct-2-enoyl-ACP  (cytosol)

108. 7-methyl-trans-oct-2-enoyl-ACP:NAD+ oxidoreductase (A-specific) (rxn05440_c), EC 1.3.1.0
   NADH + H+ + 7-methyl-trans-oct-2-enoyl-ACP -> NAD + 7-methyl-octanoyl-ACP  (cytosol)

109. 7-methyl-octanoyl-ACP:malonyl-[acyl-carrier-protein] C-acyltransferase (decarboxylating) (rxn05392_c), EC 2.3.1.0
   Malonyl-acyl-carrierprotein- + 7-methyl-octanoyl-ACP -> CO2 + ACP + 9-methyl-3-oxo-decanoyl-ACP  (cytosol)
   Genes: 47715__SBML_DOTaSBML_DOT__peg_._3139 and 47715__SBML_DOTaSBML_DOT__peg_._3455

110. 9-methyl-3-oxo-decanoyl-ACP:NADP+ oxidoreductase (rxn05393_c), EC 1.1.1.0
   NADPH + H+ + 9-methyl-3-oxo-decanoyl-ACP -> NADP + 9-methyl-3-hydroxy-decanoyl-ACP  (cytosol)

111. 9-methyl-3-hydroxy-decanoyl-ACP hydro-lyase (rxn05394_c), EC 4.2.1.0
   9-methyl-3-hydroxy-decanoyl-ACP -> H2O + 9-methyl-trans-dec-2-enoyl-ACP  (cytosol)

112. 9-methyl-trans-dec-2-enoyl-ACP:NAD+ oxidoreductase (A-specific) (rxn05441_c), EC 1.3.1.0
   NADH + H+ + 9-methyl-trans-dec-2-enoyl-ACP -> NAD + 9-methyl-decanoyl-ACP  (cytosol)

113. 9-methyl-decanoyl-ACP:malonyl-[acyl-carrier-protein] C-acyltransferase (decarboxylating) (rxn05396_c), EC 2.3.1.0
   Malonyl-acyl-carrierprotein- + 9-methyl-decanoyl-ACP -> CO2 + ACP + 11-methyl-3-oxo-dodecanoyl-ACP  (cytosol)
   Genes: 47715__SBML_DOTaSBML_DOT__peg_._3139 and 47715__SBML_DOTaSBML_DOT__peg_._3455

114. 11-methyl-3-oxo-dodecanoyl-ACP:NADP+ oxidoreductase (rxn05397_c), EC 1.1.1.0
   NADPH + H+ + 11-methyl-3-oxo-dodecanoyl-ACP -> NADP + 11-methyl-3-hydroxy-dodecanoyl-ACP  (cytosol)

115. 11-methyl-3-hydroxy-dodecanoyl-ACP hydro-lyase (rxn05398_c), EC 4.2.1.0
   11-methyl-3-hydroxy-dodecanoyl-ACP -> H2O + 11-methyl-trans-dodec-2-enoyl-ACP  (cytosol)

116. 11-methyl-trans-dodec-2-enoyl-ACP:NAD+ oxidoreductase (A-specific) (rxn05442_c), EC 1.3.1.0
   NADH + H+ + 11-methyl-trans-dodec-2-enoyl-ACP -> NAD + 11-methyl-dodecanoyl-ACP  (cytosol)

117. 11-methyl-dodecanoyl-ACP:malonyl-[acyl-carrier-protein] C-acyltransferase (decarboxylating) (rxn05400_c), EC 2.3.1.0
   Malonyl-acyl-carrierprotein- + 11-methyl-dodecanoyl-ACP -> CO2 + ACP + 13-methyl-3-oxo-tetra-decanoyl-ACP  (cytosol)
   Genes: 47715__SBML_DOTaSBML_DOT__peg_._3139 and 47715__SBML_DOTaSBML_DOT__peg_._3455

118. 13-methyl-3-oxo-tetra-decanoyl-ACP:NADP+ oxidoreductase (rxn05401_c), EC 1.1.1.0
   NADPH + H+ + 13-methyl-3-oxo-tetra-decanoyl-ACP -> NADP + 13-methyl-3-hydroxy-tetra-decanoyl-ACP  (cytosol)

119. 13-methyl-3-hydroxy-tetra-decanoyl-ACP hydro-lyase (rxn05402_c), EC 4.2.1.0
   13-methyl-3-hydroxy-tetra-decanoyl-ACP -> H2O + 13-methyl-trans-tetra-dec-2-enoyl-ACP  (cytosol)

120. 13-methyl-trans-tetra-dec-2-enoyl-ACP:NAD+ oxidoreductase (A-specific) (rxn05443_c), EC 1.3.1.0
   NADH + H+ + 13-methyl-trans-tetra-dec-2-enoyl-ACP -> NAD + 13-methyl-tetra-decanoyl-ACP  (cytosol)

121. 13-methyl-tetra-decanoyl-ACP:malonyl-[acyl-carrier-protein] C-acyltransferase (decarboxylating) (rxn05404_c), EC 2.3.1.0
   Malonyl-acyl-carrierprotein- + 13-methyl-tetra-decanoyl-ACP -> CO2 + ACP + 15-methyl-3-oxo-hexa-decanoyl-ACP  (cytosol)
   Genes: 47715__SBML_DOTaSBML_DOT__peg_._3139 and 47715__SBML_DOTaSBML_DOT__peg_._3455

122. 15-methyl-3-oxo-hexa-decanoyl-ACP:NADP+ oxidoreductase (rxn05405_c), EC 1.1.1.0
   NADPH + H+ + 15-methyl-3-oxo-hexa-decanoyl-ACP -> NADP + 15-methyl-3-hydroxy-hexa-decanoyl-ACP  (cytosol)

123. 15-methyl-3-hydroxy-hexa-decanoyl-ACP hydro-lyase (rxn05406_c), EC 4.2.1.0
   15-methyl-3-hydroxy-hexa-decanoyl-ACP -> H2O + 15-methyl-trans-hexa-dec-2-enoyl-ACP  (cytosol)

124. 15-methyl-trans-hexa-dec-2-enoyl-ACP:NAD+ oxidoreductase (A-specific) (rxn05444_c), EC 1.3.1.0
   NADH + H+ + 15-methyl-trans-hexa-dec-2-enoyl-ACP -> NAD + 15-methyl-hexa-decanoyl-ACP  (cytosol)

125. 4-methyl-3-oxo-hexanoyl-ACP:NADP+ oxidoreductase (rxn05360_c), EC 1.1.1.0
   NADPH + H+ + 4-methyl-3-oxo-hexanoyl-ACP -> NADP + 4-methyl-3-hydroxy-hexanoyl-ACP  (cytosol)

126. 4-methyl-3-hydroxy-hexanoyl-ACP hydro-lyase (rxn05361_c), EC 4.2.1.0
   4-methyl-3-hydroxy-hexanoyl-ACP -> H2O + 4-methyl-trans-hex-2-enoyl-ACP  (cytosol)

127. 4-methyl-trans-hex-2-enoyl-ACP:NAD+ oxidoreductase (A-specific) (rxn05433_c), EC 1.3.1.0
   NADH + H+ + 4-methyl-trans-hex-2-enoyl-ACP -> NAD + 4-methyl-hexanoyl-ACP  (cytosol)

128. 4-methyl-hexanoyl-ACP:malonyl-[acyl-carrier-protein] C-acyltransferase (decarboxylating) (rxn05363_c), EC 2.3.1.0
   Malonyl-acyl-carrierprotein- + 4-methyl-hexanoyl-ACP -> CO2 + ACP + 6-methyl-3-oxo-octanoyl-ACP  (cytosol)
   Genes: 47715__SBML_DOTaSBML_DOT__peg_._3139 and 47715__SBML_DOTaSBML_DOT__peg_._3455

129. 6-methyl-3-oxo-octanoyl-ACP:NADP+ oxidoreductase (rxn05364_c), EC 1.1.1.0
   NADPH + H+ + 6-methyl-3-oxo-octanoyl-ACP -> NADP + 6-methyl-3-hydroxy-octanoyl-ACP  (cytosol)

130. 6-methyl-3-hydroxy-octanoyl-ACP hydro-lyase (rxn05365_c), EC 4.2.1.0
   6-methyl-3-hydroxy-octanoyl-ACP -> H2O + 6-methyl-trans-oct-2-enoyl-ACP  (cytosol)

131. 6-methyl-trans-oct-2-enoyl-ACP:NAD+ oxidoreductase (A-specific) (rxn05434_c), EC 1.3.1.0
   NADH + H+ + 6-methyl-trans-oct-2-enoyl-ACP -> NAD + 6-methyl-octanoyl-ACP  (cytosol)

132. 6-methyl-octanoyl-ACP:malonyl-[acyl-carrier-protein] C-acyltransferase (decarboxylating) (rxn05367_c), EC 2.3.1.0
   Malonyl-acyl-carrierprotein- + 6-methyl-octanoyl-ACP -> CO2 + ACP + 8-methyl-3-oxo-decanoyl-ACP  (cytosol)
   Genes: 47715__SBML_DOTaSBML_DOT__peg_._3139 and 47715__SBML_DOTaSBML_DOT__peg_._3455

133. 8-methyl-3-oxo-decanoyl-ACP:NADP+ oxidoreductase (rxn05368_c), EC 1.1.1.0
   NADPH + H+ + 8-methyl-3-oxo-decanoyl-ACP -> NADP + 8-methyl-3-hydroxy-decanoyl-ACP  (cytosol)

134. 8-methyl-3-hydroxy-decanoyl-ACP hydro-lyase (rxn05369_c), EC 4.2.1.0
   8-methyl-3-hydroxy-decanoyl-ACP -> H2O + 8-methyl-trans-dec-2-enoyl-ACP  (cytosol)

135. 8-methyl-trans-dec-2-enoyl-ACP:NAD+ oxidoreductase (A-specific) (rxn05435_c), EC 1.3.1.0
   NADH + H+ + 8-methyl-trans-dec-2-enoyl-ACP -> NAD + 8-methyl-decanoyl-ACP  (cytosol)

136. 8-methyl-decanoyl-ACP:malonyl-[acyl-carrier-protein] C-acyltransferase (decarboxylating) (rxn05371_c), EC 2.3.1.0
   Malonyl-acyl-carrierprotein- + 8-methyl-decanoyl-ACP -> CO2 + ACP + 10-methyl-3-oxo-dodecanoyl-ACP  (cytosol)
   Genes: 47715__SBML_DOTaSBML_DOT__peg_._3139 and 47715__SBML_DOTaSBML_DOT__peg_._3455

137. 10-methyl-3-oxo-dodecanoyl-ACP:NADP+ oxidoreductase (rxn05372_c), EC 1.1.1.0
   NADPH + H+ + 10-methyl-3-oxo-dodecanoyl-ACP -> NADP + 10-methyl-3-hydroxy-dodecanoyl-ACP  (cytosol)

138. 10-methyl-3-hydroxy-dodecanoyl-ACP hydro-lyase (rxn05373_c), EC 4.2.1.0
   10-methyl-3-hydroxy-dodecanoyl-ACP -> H2O + 10-methyl-trans-dodec-2-enoyl-ACP  (cytosol)

139. 10-methyl-trans-dodec-2-enoyl-ACP:NAD+ oxidoreductase (A-specific) (rxn05436_c), EC 1.3.1.0
   NADH + H+ + 10-methyl-trans-dodec-2-enoyl-ACP -> NAD + 10-methyl-dodecanoyl-ACP  (cytosol)

140. 10-methyl-dodecanoyl-ACP:malonyl-[acyl-carrier-protein] C-acyltransferase (decarboxylating) (rxn05375_c), EC 2.3.1.0
   Malonyl-acyl-carrierprotein- + 10-methyl-dodecanoyl-ACP -> CO2 + ACP + 12-methyl-3-oxo-tetra-decanoyl-ACP  (cytosol)
   Genes: 47715__SBML_DOTaSBML_DOT__peg_._3139 and 47715__SBML_DOTaSBML_DOT__peg_._3455

141. 12-methyl-3-oxo-tetra-decanoyl-ACP:NADP+ oxidoreductase (rxn05376_c), EC 1.1.1.0
   NADPH + H+ + 12-methyl-3-oxo-tetra-decanoyl-ACP -> NADP + 12-methyl-3-hydroxy-tetra-decanoyl-ACP  (cytosol)

142. 12-methyl-3-hydroxy-tetra-decanoyl-ACP hydro-lyase (rxn05377_c), EC 4.2.1.0
   12-methyl-3-hydroxy-tetra-decanoyl-ACP -> H2O + 12-methyl-trans-tetra-dec-2-enoyl-ACP  (cytosol)

143. 12-methyl-trans-tetra-dec-2-enoyl-ACP:NAD+ oxidoreductase (A-specific) (rxn05437_c), EC 1.3.1.0
   NADH + H+ + 12-methyl-trans-tetra-dec-2-enoyl-ACP -> NAD + 12-methyl-tetra-decanoyl-ACP  (cytosol)

144. 12-methyl-tetra-decanoyl-ACP:malonyl-[acyl-carrier-protein] C-acyltransferase (decarboxylating) (rxn05379_c), EC 2.3.1.0
   Malonyl-acyl-carrierprotein- + 12-methyl-tetra-decanoyl-ACP -> CO2 + ACP + 14-methyl-3-oxo-hexa-decanoyl-ACP  (cytosol)
   Genes: 47715__SBML_DOTaSBML_DOT__peg_._3139 and 47715__SBML_DOTaSBML_DOT__peg_._3455

145. 14-methyl-3-oxo-hexa-decanoyl-ACP:NADP+ oxidoreductase (rxn05380_c), EC 1.1.1.0
   NADPH + H+ + 14-methyl-3-oxo-hexa-decanoyl-ACP -> NADP + 14-methyl-3-hydroxy-hexa-decanoyl-ACP  (cytosol)

146. 14-methyl-3-hydroxy-hexa-decanoyl-ACP hydro-lyase (rxn05381_c), EC 4.2.1.0
   14-methyl-3-hydroxy-hexa-decanoyl-ACP -> H2O + 14-methyl-trans-hexa-dec-2-enoyl-ACP  (cytosol)

147. 14-methyl-trans-hexa-dec-2-enoyl-ACP:NAD+ oxidoreductase (A-specific) (rxn05438_c), EC 1.3.1.0
   NADH + H+ + 14-methyl-trans-hexa-dec-2-enoyl-ACP -> NAD + 14-methyl-hexa-decanoyl-ACP  (cytosol)

148. DNA replication (rxn13783_c)
   -> DNA replication  (cytosol)
   Genes: (47715__SBML_DOTaSBML_DOT__peg_._1364 or 47715__SBML_DOTaSBML_DOT__peg_._1726 or 47715__SBML_DOTaSBML_DOT__peg_._2922) and (47715__SBML_DOTaSBML_DOT__peg_._1686 or 47715__SBML_DOTaSBML_DOT__peg_._890 or 47715__SBML_DOTaSBML_DOT__peg_._891) and (47715__SBML_DOTaSBML_DOT__peg_._1764 or 47715__SBML_DOTaSBML_DOT__peg_._266 or 47715__SBML_DOTaSBML_DOT__peg_._2998 or 47715__SBML_DOTaSBML_DOT__peg_._2999) and (47715__SBML_DOTaSBML_DOT__peg_._177 or 47715__SBML_DOTaSBML_DOT__peg_._2130 or 47715__SBML_DOTaSBML_DOT__peg_._2131 or 47715__SBML_DOTaSBML_DOT__peg_._2624) and (47715__SBML_DOTaSBML_DOT__peg_._1813 or 47715__SBML_DOTaSBML_DOT__peg_._2350) and (47715__SBML_DOTaSBML_DOT__peg_._2625 or 47715__SBML_DOTaSBML_DOT__peg_._3001) and (47715__SBML_DOTaSBML_DOT__peg_._2654 or 47715__SBML_DOTaSBML_DOT__peg_._2656 or 47715__SBML_DOTaSBML_DOT__peg_._3449) and (47715__SBML_DOTaSBML_DOT__peg_._2946 or 47715__SBML_DOTaSBML_DOT__peg_._571) and (47715__SBML_DOTaSBML_DOT__peg_._611 or 47715__SBML_DOTaSBML_DOT__peg_._78) and 47715__SBML_DOTaSBML_DOT__peg_._1260 and 47715__SBML_DOTaSBML_DOT__peg_._1328 and 47715__SBML_DOTaSBML_DOT__peg_._2305 and 47715__SBML_DOTaSBML_DOT__peg_._2351 and 47715__SBML_DOTaSBML_DOT__peg_._2466 and 47715__SBML_DOTaSBML_DOT__peg_._2658 and 47715__SBML_DOTaSBML_DOT__peg_._2659 and 47715__SBML_DOTaSBML_DOT__peg_._2885 and 47715__SBML_DOTaSBML_DOT__peg_._3021 and 47715__SBML_DOTaSBML_DOT__peg_._77

149. ATP:guanidinoethyyl-methyl-phosphate phosphotransferase (rxn03046_c), EC 2.7.3.7
   ATP + Guanidinoethyl methyl phosphate <-> ADP + H+ + N'-Phosphoguanidinoethyl methyl phosphate  (cytosol)
   Genes: 47715__SBML_DOTaSBML_DOT__peg_._107

150. ATP:D-ribose-5-phosphate 1-phosphotransferase (rxn00771_c), EC 2.7.1.18
   ATP + H+ + ribose-5-phosphate <-> ADP + Ribose 1,5-bisphosphate  (cytosol)
   Genes: 47715__SBML_DOTaSBML_DOT__peg_._3224

151. isopentadecanoyl-lipoteichoic acid synthesis (n=24), linked, glucose substituted (rxn10304_c), EC 2.4.1.52
   24 UDP-glucose + Isopentadecanoyllipoteichoic acid (n=24), linked, unsubstituted <-> 24 UDP + Isopentadecanoyllipoteichoic acid (n=24), linked, glucose substituted  (cytosol)
   Genes: 47715__SBML_DOTaSBML_DOT__peg_._2014 or 47715__SBML_DOTaSBML_DOT__peg_._2015 or 47715__SBML_DOTaSBML_DOT__peg_._2027 or 47715__SBML_DOTaSBML_DOT__peg_._2582 or 47715__SBML_DOTaSBML_DOT__peg_._3125 or 47715__SBML_DOTaSBML_DOT__peg_._3201 or 47715__SBML_DOTaSBML_DOT__peg_._813

152. isohexadecanoyl-phosphatidate cytidylyltransferase (rxn10225_c), EC 2.7.7.41
   CTP + 1,2-diisohexadecanoyl-sn-glycerol 3-phosphate <-> PPi + H+ + CDP-1,2-diisohexadecanoylglycerol  (cytosol)
   Genes: 47715__SBML_DOTaSBML_DOT__peg_._1628 or 47715__SBML_DOTaSBML_DOT__peg_._1629

153. rxn03463 (rxn03463_c), EC 2.4.99.8
   CMP-N-acetylneuraminate + GT1a <-> CMP + H+ + GQ1  (cytosol)
   Genes: 47715__SBML_DOTaSBML_DOT__peg_._1029 or 47715__SBML_DOTaSBML_DOT__peg_._3023

154. Acylneuraminyl hydrolase (rxn03465_c), EC 3.2.1.18
   Neu5Ac + GT1b <-> H2O + GQ1  (cytosol)
   Genes: 47715__SBML_DOTaSBML_DOT__peg_._2138 or 47715__SBML_DOTaSBML_DOT__peg_._2139

155. Lactose galactohydrolase (rxn00816_c), EC 3.2.1.108, 3.2.1.23
   H2O + LACT <-> D-Glucose + Galactose  (cytosol)
   Genes: (47715__SBML_DOTaSBML_DOT__peg_._824 or 47715__SBML_DOTaSBML_DOT__peg_._825) or (47715__SBML_DOTaSBML_DOT__peg_._824 or 47715__SBML_DOTaSBML_DOT__peg_._825)

156. Maltodextrin glucosidase (maltopentaose) (rxn08934_c)
   H2O + Maltopentaose <-> D-Glucose + Maltotetraose  (cytosol)
   Genes: 47715__SBML_DOTaSBML_DOT__peg_._2384 or 47715__SBML_DOTaSBML_DOT__peg_._924

157. D-Glucose-1-phosphate:D-glucose-1-phosphate 6-phosphotransferase (rxn00013_c), EC 2.7.1.41
   2 H+ + 2 Glucose-1-phosphate <-> D-Glucose + D-glucose-1,6-biphosphate  (cytosol)
   Genes: 47715__SBML_DOTaSBML_DOT__peg_._119 or 47715__SBML_DOTaSBML_DOT__peg_._2401 or 47715__SBML_DOTaSBML_DOT__peg_._3109 or 47715__SBML_DOTaSBML_DOT__peg_._3586 or 47715__SBML_DOTaSBML_DOT__peg_._3594

158. Maltodextrin glucosidase (maltohexaose) (rxn08935_c)
   H2O + Maltohexaose <-> D-Glucose + Maltopentaose  (cytosol)
   Genes: 47715__SBML_DOTaSBML_DOT__peg_._2384 or 47715__SBML_DOTaSBML_DOT__peg_._924

159. Maltodextrin glucosidase (maltotetraose) (rxn08933_c)
   H2O + Maltotetraose <-> D-Glucose + Amylotriose  (cytosol)
   Genes: 47715__SBML_DOTaSBML_DOT__peg_._2384 or 47715__SBML_DOTaSBML_DOT__peg_._924

160. D-glucose aldose-ketose-isomerase (rxn00223_c), EC 5.3.1.5
   D-Glucose <-> D-Fructose  (cytosol)
   Genes: 47715__SBML_DOTaSBML_DOT__peg_._3461 or 47715__SBML_DOTaSBML_DOT__peg_._3462

161. Maltodextrin glucosidase (maltoheptaose) (rxn08936_c)
   H2O + Maltoheptaose <-> D-Glucose + Maltohexaose  (cytosol)
   Genes: 47715__SBML_DOTaSBML_DOT__peg_._2384 or 47715__SBML_DOTaSBML_DOT__peg_._924

162. beta-glucosidase (methyl-alpha-D-glucoside) (rxn09978_c), EC 3.2.1.21
   H2O + alpha-Methyl-D-glucoside <-> D-Glucose + Methanol  (cytosol)
   Genes: 47715__SBML_DOTaSBML_DOT__peg_._2138 or 47715__SBML_DOTaSBML_DOT__peg_._2139

163. beta-glucosidase (rxn09979_c), EC 3.2.1.21
   H2O + beta-Methylglucoside <-> D-Glucose + Methanol  (cytosol)
   Genes: 47715__SBML_DOTaSBML_DOT__peg_._2138 or 47715__SBML_DOTaSBML_DOT__peg_._2139

164. Gal-beta1->3GalNAc-beta1->4Gal-beta1->4Glc-beta1->1'Cer galactohydrolase (rxn03462_c), EC 3.2.1.23
   H2O + GA1 <-> Galactose + GA2  (cytosol)
   Genes: 47715__SBML_DOTaSBML_DOT__peg_._824 or 47715__SBML_DOTaSBML_DOT__peg_._825

165. rxn06752 (rxn06752_c), EC 3.2.1.18
   H2O + GM2 <-> Neu5Ac + GA2  (cytosol)
   Genes: 47715__SBML_DOTaSBML_DOT__peg_._2138 or 47715__SBML_DOTaSBML_DOT__peg_._2139

166. rxn06394 (rxn06394_c), EC 3.2.1.18
   Neu5Ac + LacCer <-> H2O + GM3  (cytosol)
   Genes: 47715__SBML_DOTaSBML_DOT__peg_._2138 or 47715__SBML_DOTaSBML_DOT__peg_._2139

167. rxn03467 (rxn03467_c), EC 3.2.1.18
   H2O + GT1b <-> Neu5Ac + GD1b  (cytosol)
   Genes: 47715__SBML_DOTaSBML_DOT__peg_._2138 or 47715__SBML_DOTaSBML_DOT__peg_._2139

168. rxn06760 (rxn06760_c), EC 3.2.1.18
   Neu5Ac + GM1 <-> H2O + GD1a  (cytosol)
   Genes: 47715__SBML_DOTaSBML_DOT__peg_._2138 or 47715__SBML_DOTaSBML_DOT__peg_._2139

169. rxn03185 (rxn03185_c), EC 2.4.99.8
   CMP-N-acetylneuraminate + GD1a <-> CMP + H+ + GT1b  (cytosol)
   Genes: 47715__SBML_DOTaSBML_DOT__peg_._1029 or 47715__SBML_DOTaSBML_DOT__peg_._3023

170. rxn06759 (rxn06759_c), EC 2.4.99.8
   CMP-N-acetylneuraminate + GM1 <-> CMP + H+ + GD1b  (cytosol)
   Genes: 47715__SBML_DOTaSBML_DOT__peg_._1029 or 47715__SBML_DOTaSBML_DOT__peg_._3023

171. ATP:nucleoside-phosphate phosphotransferase (rxn05814_c), EC 2.7.4.4
   ATP + Nucleoside phosphate <-> ADP + NDP  (cytosol)
   Genes: 47715__SBML_DOTaSBML_DOT__peg_._1746

172. myristoyl-lipoteichoic acid synthesis (n=24), unlinked, D-alanine substituted (rxn10317_c)
   24 ATP + 24 D-Alanine + Myristoyllipoteichoic acid (n=24), linked, unsubstituted -> 24 PPi + 24 AMP + 50 H+ + Myristoyllipoteichoic acid (n=24), linked, D-alanine substituted  (cytosol)
   Genes: 47715__SBML_DOTaSBML_DOT__peg_._1384

173. CDP-diacylglycerol synthetase (n-C14:1) (rxn08308_c), EC 2.7.7.41
   CTP + 1,2-ditetradec-7-enoyl-sn-glycerol 3-phosphate <-> PPi + H+ + CDP-1,2-ditetradec-7-enoylglycerol  (cytosol)
   Genes: 47715__SBML_DOTaSBML_DOT__peg_._1628 or 47715__SBML_DOTaSBML_DOT__peg_._1629

174. O3-acetyl-L-serine:thiosulfate 2-amino-2-carboxyethyltransferase (reducing, L-cysteine-forming) (rxn05733_c), EC 2.5.1.47, 2.5.1.49
   H2S2O3 + O-Acetyl-L-serine + trdrd -> Acetate + H+ + Sulfite + L-Cysteine + trdox  (cytosol)
   Genes: 47715__SBML_DOTaSBML_DOT__peg_._1116

175. citrate oxaloacetate-lyase (forming acetate from the pro-S carboxymethyl group of citrate) (rxn00265_c), EC 4.1.3.6
   Citrate <-> Acetate + Oxaloacetate  (cytosol)
   Genes: 47715__SBML_DOTaSBML_DOT__peg_._3277 or 47715__SBML_DOTaSBML_DOT__peg_._3278 or 47715__SBML_DOTaSBML_DOT__peg_._1249

176. NADH dehydrogenase (menaquinone-8 & 0 protons) (rxn08971_c), EC 1.6.5.3
   NADH + H+ + Menaquinone 8 -> NAD + Menaquinol 8  (cytosol)
   Genes: 47715__SBML_DOTaSBML_DOT__peg_._1538

177. quinone reductase (rxn08976_c), EC 1.6.5.2, 1.6.5.3
   NADH + H+ + 2-Demethylmenaquinone 8 -> NAD + 2-Demethylmenaquinol 8  (cytosol)
   Genes: 47715__SBML_DOTaSBML_DOT__peg_._1538

178. rxn02687 (rxn02687_c), EC 1.1.1.379, 1.2.1.-
   NAD + (R)-Mandelate <-> NADH + H+ + Benzoylformate  (cytosol)
   Genes: 47715__SBML_DOTaSBML_DOT__peg_._283 or 47715__SBML_DOTaSBML_DOT__peg_._2972

179. 4-methyl-pentanoyl-ACP:malonyl-[acyl-carrier-protein] C-acyltransferase (decarboxylating) (rxn05413_c), EC 2.3.1.0
   Malonyl-acyl-carrierprotein- + 4-methyl-pentanoyl-ACP -> CO2 + ACP + 6-methyl-3-oxo-heptanoyl-ACP  (cytosol)
   Genes: 47715__SBML_DOTaSBML_DOT__peg_._3139 and 47715__SBML_DOTaSBML_DOT__peg_._3455

180. ATP:sedoheptulose 1-phosphotransferase (rxn02703_c), EC 2.7.1.3
   ATP + Volemulose <-> ADP + Sedoheptulose 1-phosphate  (cytosol)
   Genes: 47715__SBML_DOTaSBML_DOT__peg_._2281

181. reduced-riboflavin:NAD+ oxidoreductase (rxn08521_c), EC 1.5.1.30, 1.5.1.41
   NADH + 2 H+ + Riboflavin <-> NAD + Reduced riboflavin  (cytosol)
   Genes: 47715__SBML_DOTaSBML_DOT__peg_._3130

182. 2-Acetolactate carboxy-lyase (rxn02113_c), EC 4.1.1.5
   H+ + ALCTT -> CO2 + ACTN  (cytosol)
   Genes: 47715__SBML_DOTaSBML_DOT__peg_._253 or 47715__SBML_DOTaSBML_DOT__peg_._2743

183. NAD kinase (dTTP) (rxn10060_c), EC 2.7.1.23
   NAD + TTP <-> NADP + H+ + dTDP  (cytosol)
   Genes: 47715__SBML_DOTaSBML_DOT__peg_._1338

184. methionyl aminopeptidase (rxn12638_c)
   H2O + gly-pro-L -> Glycine + L-Proline  (cytosol)
   Genes: 47715__SBML_DOTaSBML_DOT__peg_._1318 or (47715__SBML_DOTaSBML_DOT__peg_._2024 or 47715__SBML_DOTaSBML_DOT__peg_._2078)

185. FACOAL150(anteiso) (rxn05248_c), EC 6.2.1.3
   ATP + CoA + fa4 -> PPi + AMP + fa4coa  (cytosol)
   Genes: 47715__SBML_DOTaSBML_DOT__peg_._398 or 47715__SBML_DOTaSBML_DOT__peg_._959

186. isotetradecanoyl-phosphatidate cytidylyltransferase (rxn10222_c), EC 2.7.7.41
   CTP + 1,2-diisotetradecanoyl-sn-glycerol 3-phosphate <-> PPi + H+ + CDP-1,2-diisotetradecanoylglycerol  (cytosol)
   Genes: 47715__SBML_DOTaSBML_DOT__peg_._1628 or 47715__SBML_DOTaSBML_DOT__peg_._1629

187. lactate oxidation (rxn08792_c), EC 1.1.2.3
   L-Lactate + Ubiquinone-8 -> Pyruvate + Ubiquinol-8  (cytosol)
   Genes: 47715__SBML_DOTaSBML_DOT__peg_._2124 or 47715__SBML_DOTaSBML_DOT__peg_._2242 or 47715__SBML_DOTaSBML_DOT__peg_._2509 or 47715__SBML_DOTaSBML_DOT__peg_._325 or 47715__SBML_DOTaSBML_DOT__peg_._696

188. 2-Acetolactate pyruvate-lyase (carboxylating) (rxn02185_c), EC 2.2.1.6
   TPP + ALCTT <-> Pyruvate + 2-Hydroxyethyl-ThPP  (cytosol)
   Genes: 47715__SBML_DOTaSBML_DOT__peg_._593

189. 6-methyl-heptanoyl-ACP:malonyl-[acyl-carrier-protein] C-acyltransferase (decarboxylating) (rxn05417_c), EC 2.3.1.0
   Malonyl-acyl-carrierprotein- + 6-methyl-heptanoyl-ACP -> CO2 + ACP + 8-methyl-3-oxo-nonanoyl-ACP  (cytosol)
   Genes: 47715__SBML_DOTaSBML_DOT__peg_._3139 and 47715__SBML_DOTaSBML_DOT__peg_._3455

190. Biuret amidohydrolase (rxn03848_c), EC 3.5.1.84
   H2O + H+ + Biuret <-> CO2 + NH3 + Urea  (cytosol)
   Genes: 47715__SBML_DOTaSBML_DOT__peg_._471

191. D-ribose aldose-ketose-isomerase (rxn00798_c), EC 5.3.1.20
   D-Ribose <-> D-Ribulose  (cytosol)
   Genes: 47715__SBML_DOTaSBML_DOT__peg_._558

192. isopentadecanoyl-lipoteichoic acid synthesis (n=24), unlinked, D-alanine substituted (rxn10322_c)
   24 ATP + 24 D-Alanine + Isopentadecanoyllipoteichoic acid (n=24), linked, unsubstituted -> 24 PPi + 24 AMP + 48 H+ + Isopentadecanoyllipoteichoic acid (n=24), linked, D-alanine substituted  (cytosol)
   Genes: 47715__SBML_DOTaSBML_DOT__peg_._1384

193. Undecaprenyl-diphospho-N-acetylmuramoyl-(N-acetylglucosamine)- (rxn03406_c), EC 6.3.1.2
   ATP + NH3 + Undecaprenyl-diphospho-N-acetylmuramoyl-(N-acetylglucosamine)-L-alanyl-D-glutamyl-L-lysyl-D-alanyl-D-alanine -> ADP + Phosphate + H+ + Undecaprenyl-diphospho-N-acetylmuramoyl-(N-acetylglucosamine)-L-alanyl-D-glutaminyl-L-lysyl-D-alanyl-D-alanine  (cytosol)
   Genes: 47715__SBML_DOTaSBML_DOT__peg_._2994

194. guanylate kinase (GMP:dATP) (rxn09562_c)
   H+ + dATP + GMP <-> GDP + dADP  (cytosol)
   Genes: 47715__SBML_DOTaSBML_DOT__peg_._1746

195. rxn03282 (rxn03282_c), EC 1.1.1.1
   NAD + 5beta-Cholestane-3alpha,7alpha,26-triol <-> NADH + H+ + 3alpha,7alpha-Dihydroxy-5beta-cholestan-26-al  (cytosol)
   Genes: 47715__SBML_DOTaSBML_DOT__peg_._1102 or 47715__SBML_DOTaSBML_DOT__peg_._3609 or 47715__SBML_DOTaSBML_DOT__peg_._511

196. Isomaltose 6-alpha-D-glucanohydrolase (rxn01259_c), EC 3.2.1.10
   H2O + Brachiose -> 2 D-Glucose  (cytosol)
   Genes: 47715__SBML_DOTaSBML_DOT__peg_._2384 or 47715__SBML_DOTaSBML_DOT__peg_._924

197. RNA transcription (rxn13784_c)
   -> RNA transcription  (cytosol)
   Genes: (47715__SBML_DOTaSBML_DOT__peg_._1603 or 47715__SBML_DOTaSBML_DOT__peg_._2458) and (47715__SBML_DOTaSBML_DOT__peg_._1757 or 47715__SBML_DOTaSBML_DOT__peg_._2006 or 47715__SBML_DOTaSBML_DOT__peg_._963) and (47715__SBML_DOTaSBML_DOT__peg_._2007 or 47715__SBML_DOTaSBML_DOT__peg_._288 or 47715__SBML_DOTaSBML_DOT__peg_._289) and 47715__SBML_DOTaSBML_DOT__peg_._1365 and 47715__SBML_DOTaSBML_DOT__peg_._1816 and 47715__SBML_DOTaSBML_DOT__peg_._195 and 47715__SBML_DOTaSBML_DOT__peg_._196 and 47715__SBML_DOTaSBML_DOT__peg_._3257 and 47715__SBML_DOTaSBML_DOT__peg_._395

198. N-Methylhexanamide amidohydrolase (rxn02584_c), EC 3.5.1.39
   H2O + N-Methylhexanamide <-> Methanamine + Hexanoate  (cytosol)
   Genes: 47715__SBML_DOTaSBML_DOT__peg_._716

199. CDP-diacylglycerol synthetase (n-C12:0) (rxn08306_c), EC 2.7.7.41
   CTP + 1,2-didodecanoyl-sn-glycerol 3-phosphate <-> PPi + H+ + CDP-1,2-didodecanoylglycerol  (cytosol)
   Genes: 47715__SBML_DOTaSBML_DOT__peg_._1628 or 47715__SBML_DOTaSBML_DOT__peg_._1629

200. ATP:[protein]-L-tyrosine O-phosphotransferase (receptor-type) (rxn06181_c), EC 2.7.10.1, 2.7.10.2, 2.7.12.1
   ATP + Protein tyrosine <-> ADP + Protein tyrosine phosphate  (cytosol)
   Genes: 47715__SBML_DOTaSBML_DOT__peg_._609

201. alpha-D-Hexose 1-phosphate 1,6-phosphomutase (rxn02379_c), EC 5.4.2.2
   alpha-D-Hexose 1-phosphate <-> alpha-D-Hexose 6-phosphate  (cytosol)
   Genes: 47715__SBML_DOTaSBML_DOT__peg_._837

202. isotetradecanoyl-lipoteichoic acid synthesis (n=24), unlinked, D-alanine substituted (rxn10321_c)
   24 ATP + 24 D-Alanine + Isotetradecanoyllipoteichoic acid (n=24), linked, unsubstituted -> 24 PPi + 24 AMP + 48 H+ + Isotetradecanoyllipoteichoic acid (n=24), linked, D-alanine substituted  (cytosol)
   Genes: 47715__SBML_DOTaSBML_DOT__peg_._1384